Cardiolipin Biosynthesis CL(15:0/a-15:0/i-17:0/i-20:0) (SMP0222559, PW224252)

Organism: Homo sapiens
Category: Metabolite Pathway / Metabolic

Summary
Cardiolipin (CL) is an important component of the inner mitochondrial membrane where it constitutes about 20% of the total lipid composition. It is essential for the optimal function of numerous enzymes that are involved in mitochondrial energy metabolism (Wikipedia). Cardiolipin biosynthesis occurs mainly in the mitochondria, but there also exists an alternative synthesis route for CDP-diacylglycerol that takes place in the endoplasmic reticulum. This second route may supplement this pathway. All membrane-localized enzymes are coloured dark green in the image. First, dihydroxyacetone phosphate (or glycerone phosphate) from glycolysis is used by the cytosolic enzyme glycerol-3-phosphate dehydrogenase [NAD(+)] to synthesize sn-glycerol 3-phosphate. Second, the mitochondrial outer membrane enzyme glycerol-3-phosphate acyltransferase esterifies an acyl-group to the sn-1 position of sn-glycerol 3-phosphate to form 1-acyl-sn-glycerol 3-phosphate (lysophosphatidic acid or LPA). Third, the enzyme 1-acyl-sn-glycerol-3-phosphate acyltransferase converts LPA into phosphatidic acid (PA or 1,2-diacyl-sn-glycerol 3-phosphate) by esterifying an acyl-group to the sn-2 position of the glycerol backbone. PA is then transferred to the inner mitochondrial membrane to continue cardiolipin synthesis. Fourth, magnesium-dependent phosphatidate cytidylyltransferase catalyzes the conversion of PA into CDP-diacylglycerol. Fifth, CDP-diacylglycerol--glycerol-3-phosphate 3-phosphatidyltransferase synthesizes phosphatidylglycerophosphate (PGP). Sixth, phosphatidylglycerophosphatase and protein-tyrosine phosphatase dephosphorylates PGP to form phosphatidylglycerol (PG). Last, cardiolipin synthase catalyzes the synthesis of cardiolipin by transferring a phosphatidyl group from a second CDP-diacylglycerol to PG. It requires a divalent metal cation cofactor.

Reactions among these elements
1. Dihydroxyacetone phosphate + NADH => Glycerol 3-phosphate + NAD; enzyme: Glycerol-3-phosphate dehydrogenase [NAD(+)], cytoplasmic (GPD1)
2. CDP-DG(15:0/15:0) + Glycerol 3-phosphate => PGP(15:0/15:0) + Cytidine monophosphate; enzyme: CDP-diacylglycerol--glycerol-3-phosphate 3-phosphatidyltransferase, mitochondrial

Proteins
Glycerol-3-phosphate dehydrogenase [NAD(+)], cytoplasmic (GPD1, P21695); 1-Acyl-sn-glycerol-3-phosphate acyltransferase epsilon (AGPAT5, Q9NUQ2); Phosphatidate cytidylyltransferase 2 (CDS2, O95674); CDP-diacylglycerol--glycerol-3-phosphate 3-phosphatidyltransferase, mitochondrial (PGS1, Q32NB8); Phosphatidylglycerophosphatase and protein-tyrosine phosphatase 1 (PTPMT1, Q8WUK0); Cardiolipin synthase (CRLS1, Q9UJA2); Glycerol-3-phosphate acyltransferase

Genes in the diagram
GPAM

Metabolites
CDP-DG(15:0/15:0); Coenzyme A; Cytidine monophosphate; Cytidine triphosphate; Dihydroxyacetone phosphate; Glycerol 3-phosphate; Hydrogen Ion; LysoPA(15:0/0:0); NAD; NADH; Oleoyl-CoA; PA(15:0/15:0); PG(16:0/16:0); PGP(15:0/15:0); Phosphate; Pyrophosphate; Tetradecanoyl-CoA ; Water

References
PMID 16678169, PMID 21173190, PMID 22409430, PMID 16460752, PMID 24549054, PMID 7772607, PMID 14702039, PMID 17974005